A KEGG organism pathway
Organism: Halomonas sp. H10-59 (Prokaryotes > Bacteria > other Gammaproteobacteria > Oceanospirillales)
The steps and any description are KEGG's general ones. This genome's genes are matched to them by orthology.
Only part of this genome's gene assignments is listed here.

## Reactions
  Sulfate => Adenylyl sulfate. ATP + Sulfate <=> Diphosphate + Adenylyl sulfate (R00529, EC 2.7.7.4). Catalysed by bifunctional enzyme CysN/CysC: cysN (NFG57_19865); sulfate adenylyltransferase subunit 2: cysD (NFG57_04715), cysD (NFG57_19870).
  Adenylyl sulfate => 3'-Phosphoadenylyl sulfate. ATP + Adenylyl sulfate <=> ADP + 3'-Phosphoadenylyl sulfate (R00509, EC 2.7.1.25). Catalysed by bifunctional enzyme CysN/CysC: cysN.

The pathway described above: Sulfur cycle - Halomonas sp. H10-59
KEGG pathway hahq01320
Class: Pathway map
